AGORA2 Escherichia coli 2866750: Vitamin B12 metabolism
Organism: Escherichia coli 2866750
21 reactions and 13 genes.

1. adenosylcobinamide amidohydrolase, EC 3.5.1.90
   adenosyl-cobyric acid + 1-Aminopropan-2-ol ⇌ Adenosyl cobinamide + Water  (cytosol)
   Genes: WP_001307158.1
   MetaNetX MNXR81558

2. Adenosyl cobinamide kinase, EC 2.7.1.156
   Adenosyl cobinamide + ATP → Adenosyl cobinamide phosphate + ADP + proton  (cytosol)
   Genes: EC2866750_RS10725 or (EC2866750_RS00305 or WP_000951795.1)
   MetaNetX MNXR81559

3. Adenosyl cobinamide phosphate guanyltransferase, EC 2.7.1.156
   Adenosyl cobinamide phosphate + GTP + proton → Adenosine-GDP-cobinamide + Diphosphate  (cytosol)
   Genes: 1116030.3.2105_35.peg
   MetaNetX MNXR356

4. Adenosylcobalamin 5-phosphate synthase, EC 3.1.3.73
   Adenosine-GDP-cobinamide + N1-(alpha-D-ribosyl)-5,6-dimethylbenzimidazole → Adenosylcobalamin + GMP + proton  (cytosol)
   Genes: 1116030.3.2104_37.peg
   MetaNetX MNXR81563

5. cob(I)alamin adenosyltransferase, EC 2.5.1.17
   ATP + Cob(I)alamin + proton ⇌ Adenosylcobalamin + triphosphate(5-)  (cytosol)
   MetaNetX MNXR81874

6. Cobinamide adenyltransferase, EC 2.5.1.17
   ATP + Cobinamide + proton ⇌ Adenosyl cobinamide + triphosphate(5-)  (cytosol)
   MetaNetX MNXR81868

7. Adenosyl cobinamide kinase (GTP), EC 2.7.1.156
   Adenosyl cobinamide + GTP → Adenosyl cobinamide phosphate + GDP + proton  (cytosol)
   Genes: EC2866750_RS10725 or (EC2866750_RS00305 or WP_000951795.1)
   MetaNetX MNXR85460

8. adenosylcobinamide-phosphate synthase, EC 6.3.1.10
   adenosyl-cobyric acid + 1-Aminopropan-2-ol + ATP → Adenosyl cobinamide + ADP + proton + hydrogenphosphate  (cytosol)
   Genes: 1116030.3.1120.peg
   MetaNetX MNXR81553

9. adenosylcobinamide-phosphate synthase, EC 6.3.1.10
   adenosyl-cobyric acid + D-1-Aminopropan-2-ol O-phosphate + ATP → Adenosyl cobinamide phosphate + ADP + proton + hydrogenphosphate  (cytosol)
   Genes: 1116030.3.1120.peg
   MetaNetX MNXR469

10. precorrin-4 C11-methyltransferase, EC 2.1.1.133
   S-Adenosyl-L-methionine + cobalt-precorrin 4 → S-Adenosyl-L-homocysteine + cobalt-precorrin 5 + proton  (cytosol)
   MetaNetX MNXR68568

11. S adenosyl L methionine precorrin 1 C methyltransferase
   S-Adenosyl-L-methionine + Precorrin 1 ⇌ S-Adenosyl-L-homocysteine + dihydrosirohydrochlorin  (cytosol)
   Genes: EC2866750_RS19385
   MetaNetX MNXR6043

12. S adenosyl L methionine uroporphyrinogen III C methyltransferase
   S-Adenosyl-L-methionine + Uroporphyrinogen III ⇌ S-Adenosyl-L-homocysteine + proton + Precorrin 1  (cytosol)
   Genes: EC2866750_RS19385
   MetaNetX MNXR5475

13. sirohydrochlorin dehydrogenase (NAD), EC 1.3.1.76, 2.1.1.107
   dihydrosirohydrochlorin + Nicotinamide adenine dinucleotide → proton + Nicotinamide adenine dinucleotide - reduced + sirohydrochlorin  (cytosol)
   Genes: 1116030.3.3809_1_2.peg or 1116030.3.3809_1_2.peg
   MetaNetX MNXR69898

14. sirohydrochlorin ferrochelatase, EC 2.1.1.107, 1.3.1.76, 4.99.1.4
   Fe2+ + sirohydrochlorin → 3 proton + Siroheme  (cytosol)
   Genes: EC2866750_RS19385
   MetaNetX MNXR69900

15. precorrin-5 C1-methyltransferase, EC 2.1.1.-
   S-Adenosyl-L-methionine + cobalt-precorrin 5 + Water → Acetaldehyde + S-Adenosyl-L-homocysteine + cobalt-precorrin 6 + proton  (cytosol)
   MetaNetX MNXR68569

16. Oxygen Independent coproporphyrinogen-III oxidase, EC 1.3.99.22
   2 S-Adenosyl-L-methionine + Coproporphyrinogen III → 2 Carbon dioxide + 2 5-Deoxyadenosine + 2 L-methionine + Protoporphyrinogen IX  (cytosol)
   Genes: EC2866750_RS22100
   MetaNetX MNXR1273

17. protoporphyrinogen oxidase (anaerobic), EC 1.3.3.4
   3 Fumarate + Protoporphyrinogen IX → Protoporphyrin + 3 Succinate  (cytosol)
   Genes: EC2866750_RS22025
   MetaNetX MNXR69778

18. cob(II)yrinic acid a,c-diamide reductase, EC 1.16.8.1
   2 Cob(II)yrinate a,c diamide + Nicotinamide adenine dinucleotide - reduced → 2 Cob(I)yrinate a,c diamide + proton + Nicotinamide adenine dinucleotide  (cytosol)
   MetaNetX MNXR71302

19. cob(I)yrinic acid a,c-diamide adenosyltransferase, EC 2.5.1.17
   ATP + Cob(I)yrinate a,c diamide + proton → Adenosyl cobyrinate diamide + triphosphate(5-)  (cytosol)
   Genes: 1116030.3.1324_29.peg
   MetaNetX MNXR82082

20. L threonine kinase, EC 2.7.1.177
   ATP + L-threonine → ADP + proton + L-Threonine O-3-phosphate  (cytosol)
   MetaNetX MNXR27465

21. alpha-ribazole 5-phosphate phosphatase, EC 3.1.3.-
   N1-(5-Phospho-alpha-D-ribosyl)-5,6-dimethylbenzimidazole + Water → hydrogenphosphate + N1-(alpha-D-ribosyl)-5,6-dimethylbenzimidazole  (cytosol)
   Genes: EC2866750_RS03265
   MetaNetX MNXR4671

Genes: 1116030.3.2105_35.peg, WP_001307158.1, 1116030.3.1120.peg, EC2866750_RS10725, EC2866750_RS00305, WP_000951795.1, 1116030.3.2104_37.peg, EC2866750_RS22100, 1116030.3.1324_29.peg, EC2866750_RS19385, EC2866750_RS22025, EC2866750_RS03265, 1116030.3.3809_1_2.peg